Organism: Homo sapiens
Category: Metabolic

## Description
A triglyceride (TG, triacylglycerol, TAG, or triacylglyceride) is an ester derived from glycerol and three fatty acids. Triglycerides are the main constituents of body fat in humans and other animals, as well as vegetable fat. They are also present in the blood to enable the bidirectional transference of adipose fat and blood glucose from the liver, and are a major component of human skin oils. (Wikipedia) De novo biosynthesis of triglycerides is also known as the phosphatidic acid pathway, and it is mainly associated with the liver and adipose tissue. All membrane-localized enzymes are coloured dark green in the image. First, dihydroxyacetone phosphate (or glycerone phosphate) from glycolysis is used by the cytosolic enzyme glycerol-3-phosphate dehydrogenase [NAD(+)] to synthesize sn-glycerol 3-phosphate. Second, the mitochondrial outer membrane enzyme glycerol-3-phosphate acyltransferase esterifies an acyl-group to the sn-1 position of sn-glycerol 3-phosphate to form 1-acyl-sn-glycerol 3-phosphate (lysophosphatidic acid or LPA). The next three steps are localized to the endoplasmic reticulum membrane. The enzyme 1-acyl-sn-glycerol-3-phosphate acyltransferase converts LPA into phosphatidic acid (1,2-diacyl-sn-glycerol 3-phosphate) by esterifying an acyl-group to the sn-2 position of the glycerol backbone. Next, magnesium-dependent phosphatidate phosphatase catalyzes the conversion of phosphatidic acid into diacylglycerol. Last, the enzyme diacylglycerol O-acyltransferase synthesizes triacylglycerol from diacylglycerol and a fatty acyl-CoA.

## Proteins
Glycerol-3-phosphate acyltransferase 1, mitochondrial (GPAM, Q9HCL2); Glycerol-3-phosphate dehydrogenase [NAD(+)], cytoplasmic (GPD1, P21695); 1-acyl-sn-glycerol-3-phosphate acyltransferase alpha (AGPAT1, Q99943); Diacylglycerol O-acyltransferase 1 (DGAT1, O75907); Phosphatidate phosphatase LPIN1 (LPIN1, Q14693)

## Metabolites
Anteisotridecanoyl-CoA; Coenzyme A; DG(i-24:0/i-20:0/0:0); Dihydroxyacetone phosphate; Glycerol 3-phosphate; Hydrogen Ion; Isoeicosanoyl-CoA; Isotetracosanoyl-CoA; LPA(i-24:0/0:0); NAD; NADH; PA(i-24:0/i-20:0); Phosphate; TG(i-24:0/i-20:0/a-13:0); Water

## Steps
1. NADH + Dihydroxyacetone phosphate + Hydrogen Ion => NAD + Glycerol 3-phosphate; catalyst: Glycerol-3-phosphate dehydrogenase [NAD(+)], cytoplasmic (GPD1)
2. Isotetracosanoyl-CoA + Glycerol 3-phosphate => Coenzyme A + LPA(i-24:0/0:0); catalyst: Glycerol-3-phosphate acyltransferase 1, mitochondrial (GPAM)
3. LPA(i-24:0/0:0) + Isoeicosanoyl-CoA => Coenzyme A + PA(i-24:0/i-20:0); catalyst: 1-acyl-sn-glycerol-3-phosphate acyltransferase alpha (AGPAT1)
4. Water + PA(i-24:0/i-20:0) => DG(i-24:0/i-20:0/0:0) + Phosphate; catalyst: Phosphatidate phosphatase LPIN1 (LPIN1)
5. Anteisotridecanoyl-CoA + DG(i-24:0/i-20:0/0:0) => Coenzyme A + TG(i-24:0/i-20:0/a-13:0); catalyst: Diacylglycerol O-acyltransferase 1 (DGAT1)

## Linked pathways
Glycolysis via Dihydroxyacetone phosphate

## References
PMID 18238778, PMID 21873652, PMID 16214399, PMID 8944226, PMID 24549054, PMID 7772607, PMID 14702039, PMID 17974005

Pathway: De Novo Triacylglycerol Biosynthesis TG(i-24:0/i-20:0/a-13:0) (SMP0043218, PW044122)